Microbial metabolism in diverse environments - Saccharopolyspora sp. ASAGF58 (part 1 of 2)
KEGG pathway sacg01120
Organism: Saccharopolyspora sp. ASAGF58 (Prokaryotes > Bacteria > Actinomycetota > Saccharopolyspora)
The steps and any description are KEGG's general ones. This genome's genes are matched to them by orthology.
Class: Pathway map

Pentose phosphate pathway (Pentose phosphate cycle) (module M00004, complete in this genome)
1) beta-D-Glucose 6-phosphate <=> D-Glucono-1,5-lactone 6-phosphate. beta-D-Glucose 6-phosphate + NADP+ <=> D-Glucono-1,5-lactone 6-phosphate + NADPH + H+ (R02736, EC 1.1.1.363, 1.1.1.49). Catalysed by glucose-6-phosphate 1-dehydrogenase: FDZ84_02340, zwf (FDZ84_25050). Alternatively: beta-D-Glucose 6-phosphate + NAD+ <=> D-Glucono-1,5-lactone 6-phosphate + NADH + H+ (R10907, EC 1.1.1.363). Catalysed by glucose-6-phosphate 1-dehydrogenase: FDZ84_02340, zwf.
2) D-Glucono-1,5-lactone 6-phosphate <=> 6-Phospho-D-gluconate. D-Glucono-1,5-lactone 6-phosphate + H2O <=> 6-Phospho-D-gluconate (R02035, EC 3.1.1.31). Catalysed by 6-phosphogluconolactonase: pgl (FDZ84_02350); 6-phosphogluconolactonase: FDZ84_21650.
3) 6-Phospho-D-gluconate <=> D-Ribulose 5-phosphate. 6-Phospho-D-gluconate + NADP+ <=> D-Ribulose 5-phosphate + CO2 + NADPH + H+ (R01528, EC 1.1.1.44). Catalysed by 6-phosphogluconate dehydrogenase: gnd (FDZ84_11925), gnd (FDZ84_25045), gndA (FDZ84_32735). Alternatively: 6-Phospho-D-gluconate + NAD+ <=> D-Ribulose 5-phosphate + CO2 + NADH + H+ (R10221, EC 1.1.1.343). Catalysed by 6-phosphogluconate dehydrogenase: gnd, gndA.
4) D-Ribulose 5-phosphate <=> D-Xylulose 5-phosphate (R01529, EC 5.1.3.1). Catalysed by ribulose-phosphate 3-epimerase: rpe (FDZ84_02505).
5) From the product of step 3: D-Ribulose 5-phosphate <=> D-Ribose 5-phosphate. D-Ribose 5-phosphate <=> D-Ribulose 5-phosphate (R01056, EC 5.3.1.6). Catalysed by ribose 5-phosphate isomerase B: FDZ84_01150, FDZ84_18585.
6) D-Ribose 5-phosphate + D-Xylulose 5-phosphate <=> Sedoheptulose 7-phosphate + D-Glyceraldehyde 3-phosphate. Sedoheptulose 7-phosphate + D-Glyceraldehyde 3-phosphate <=> D-Ribose 5-phosphate + D-Xylulose 5-phosphate (R01641, EC 2.2.1.1). Catalysed by transketolase: FDZ84_00725, FDZ84_02325, tkt (FDZ84_25040).
7) Sedoheptulose 7-phosphate + D-Glyceraldehyde 3-phosphate <=> D-Erythrose 4-phosphate + D-Fructose 6-phosphate (R08575, EC 2.2.1.2). Catalysed by transaldolase: tal (FDZ84_00300), tal (FDZ84_02330).
8) D-Erythrose 4-phosphate + D-Xylulose 5-phosphate <=> D-Fructose 6-phosphate + D-Glyceraldehyde 3-phosphate. D-Fructose 6-phosphate + D-Glyceraldehyde 3-phosphate <=> D-Erythrose 4-phosphate + D-Xylulose 5-phosphate (R01067, EC 2.2.1.1). Catalysed by transketolase: FDZ84_00725, FDZ84_02325, tkt.
9) D-Fructose 6-phosphate <=> alpha-D-Glucose 6-phosphate. alpha-D-Glucose 6-phosphate <=> D-Fructose 6-phosphate (R13199, EC 5.3.1.9). Catalysed by glucose-6-phosphate isomerase: FDZ84_02335.
10) alpha-D-Glucose 6-phosphate <=> beta-D-Glucose 6-phosphate (R02739, EC 5.3.1.9). Catalysed by glucose-6-phosphate isomerase: FDZ84_02335.

Ectoine biosynthesis, aspartate => ectoine (module M00033, complete in this genome)
1) L-Aspartate <=> 4-Phospho-L-aspartate. ATP + L-Aspartate <=> ADP + 4-Phospho-L-aspartate (R00480, EC 2.7.2.4). Catalysed by aspartate kinase: FDZ84_06745, FDZ84_13315.
2) 4-Phospho-L-aspartate <=> L-Aspartate 4-semialdehyde. L-Aspartate 4-semialdehyde + Orthophosphate + NADP+ <=> 4-Phospho-L-aspartate + NADPH + H+ (R02291, EC 1.2.1.11). Catalysed by aspartate-semialdehyde dehydrogenase: FDZ84_13320.
3) L-Aspartate 4-semialdehyde <=> L-2,4-Diaminobutanoate. L-Glutamate + L-Aspartate 4-semialdehyde <=> 2-Oxoglutarate + L-2,4-Diaminobutanoate (R06977, EC 2.6.1.76). Catalysed by diaminobutyrate-2-oxoglutarate transaminase: ectB (FDZ84_14095).
4) L-2,4-Diaminobutanoate <=> N(gamma)-Acetyldiaminobutyrate. L-2,4-Diaminobutanoate + Acetyl-CoA <=> N(gamma)-Acetyldiaminobutyrate + CoA (R06978, EC 2.3.1.178). Catalysed by L-2,4-diaminobutyric acid acetyltransferase: ectA (FDZ84_14100).
5) N(gamma)-Acetyldiaminobutyrate <=> Ectoine. N(gamma)-Acetyldiaminobutyrate <=> H2O + Ectoine (R06979, EC 4.2.1.108). Catalysed by L-ectoine synthase: FDZ84_14090.

Entner-Doudoroff pathway, glucose-6P => glyceraldehyde-3P + pyruvate (module M00008, complete in this genome)
1) beta-D-Glucose 6-phosphate <=> D-Glucono-1,5-lactone 6-phosphate. Reaction R02736 (FDZ84_02340, zwf), as in step 1 of module M00004.
2) D-Glucono-1,5-lactone 6-phosphate <=> 6-Phospho-D-gluconate. Reaction R02035 (pgl, FDZ84_21650), as in step 2 of module M00004.
3) 6-Phospho-D-gluconate <=> 2-Dehydro-3-deoxy-6-phospho-D-gluconate. 6-Phospho-D-gluconate <=> 2-Dehydro-3-deoxy-6-phospho-D-gluconate + H2O (R02036, EC 4.2.1.12). Catalysed by phosphogluconate dehydratase: FDZ84_21095.
4) 2-Dehydro-3-deoxy-6-phospho-D-gluconate <=> D-Glyceraldehyde 3-phosphate + Pyruvate (R05605, EC 4.1.2.14). Catalysed by 2-dehydro-3-deoxyphosphogluconate aldolase / (4S)-4-hydroxy-2-oxoglutarate aldolase: FDZ84_04885, eda (FDZ84_21090), FDZ84_25270.

Reductive citrate cycle (Arnon-Buchanan cycle) (module M00173, partly present)
1) Acetyl-CoA <=> Pyruvate. 2 Reduced ferredoxin + Acetyl-CoA + CO2 + 2 H+ <=> 2 Oxidized ferredoxin + Pyruvate + CoA (R01196, EC 1.2.7.11). Catalysed by 2-oxoglutarate/2-oxoacid ferredoxin oxidoreductase subunit alpha: FDZ84_36350; 2-oxoglutarate/2-oxoacid ferredoxin oxidoreductase subunit beta: FDZ84_36345.
2) Pyruvate <=> Phosphoenolpyruvate. ATP + Pyruvate + H2O <=> AMP + Phosphoenolpyruvate + Orthophosphate (R00199, EC 2.7.9.2). Catalysed by pyruvate, water dikinase: ppsA (FDZ84_34300).
3) Phosphoenolpyruvate <=> Oxaloacetate. Reaction R00345. No gene is listed for this step.
Alternative to steps 2-3: Pyruvate <=> Oxaloacetate. ATP + Pyruvate + HCO3- <=> ADP + Orthophosphate + Oxaloacetate (R00344, EC 6.4.1.1). Catalysed by pyruvate carboxylase: FDZ84_05575.
4) Oxaloacetate <=> (S)-Malate. (S)-Malate + NAD+ <=> Oxaloacetate + NADH + H+ (R00342, EC 1.1.1.37). Catalysed by malate dehydrogenase: FDZ84_31370.
5) (S)-Malate <=> Fumarate. (S)-Malate <=> Fumarate + H2O (R01082, EC 4.2.1.2). Catalysed by fumarate hydratase, class I: FDZ84_21275; fumarate hydratase, class II: FDZ84_16525.
6) Fumarate <=> Succinate. Quinone + Succinate <=> Hydroquinone + Fumarate (R02164, EC 1.3.5.1). Catalysed by succinate dehydrogenase flavoprotein subunit: FDZ84_07895, FDZ84_17590; succinate dehydrogenase iron-sulfur subunit: FDZ84_07900, FDZ84_17595; succinate dehydrogenase cytochrome b subunit: sdhC (FDZ84_07885); succinate dehydrogenase membrane anchor subunit: FDZ84_07890.
7) Succinate <=> Succinyl-CoA. ATP + Succinate + CoA <=> ADP + Orthophosphate + Succinyl-CoA (R00405, EC 6.2.1.5). Catalysed by succinyl-CoA synthetase alpha subunit: sucD (FDZ84_08205); succinyl-CoA synthetase beta subunit: sucC (FDZ84_08210).
8) Succinyl-CoA <=> 2-Oxoglutarate. 2 Reduced ferredoxin + Succinyl-CoA + CO2 + 2 H+ <=> 2 Oxidized ferredoxin + 2-Oxoglutarate + CoA (R01197, EC 1.2.7.11, 1.2.7.3). Catalysed by 2-oxoglutarate/2-oxoacid ferredoxin oxidoreductase subunit alpha: FDZ84_36350; 2-oxoglutarate/2-oxoacid ferredoxin oxidoreductase subunit beta: FDZ84_36345.
9) 2-Oxoglutarate <=> Isocitrate. Isocitrate + NADP+ <=> 2-Oxoglutarate + CO2 + NADPH + H+ (R00267, EC 1.1.1.42). Catalysed by isocitrate dehydrogenase: FDZ84_08075.
10) Isocitrate <=> cis-Aconitate. Isocitrate <=> cis-Aconitate + H2O (R01900, EC 4.2.1.3). Catalysed by aconitate hydratase A / 2-methylisocitrate dehydratase: acnA (FDZ84_31880).
11) cis-Aconitate <=> Citrate. Citrate <=> cis-Aconitate + H2O (R01325, EC 4.2.1.3). Catalysed by aconitate hydratase A / 2-methylisocitrate dehydratase: acnA.
12) Citrate <=> (3S)-Citryl-CoA. Reaction R01322. No gene is listed for this step.
13) (3S)-Citryl-CoA <=> Oxaloacetate + Acetyl-CoA. Reaction R00354. No gene is listed for this step.

Reductive pentose phosphate cycle (Calvin cycle) (module M00165, partly present)
1) CO2 + D-Ribulose 1,5-bisphosphate <=> 3-Phospho-D-glycerate. Reaction R00024. No gene is listed for this step.
2) 3-Phospho-D-glycerate <=> 3-Phospho-D-glyceroyl phosphate. ATP + 3-Phospho-D-glycerate <=> ADP + 3-Phospho-D-glyceroyl phosphate (R01512, EC 2.7.2.3). Catalysed by phosphoglycerate kinase: FDZ84_02395.
3) 3-Phospho-D-glyceroyl phosphate <=> D-Glyceraldehyde 3-phosphate. D-Glyceraldehyde 3-phosphate + Orthophosphate + NAD+ <=> 3-Phospho-D-glyceroyl phosphate + NADH + H+ (R01061, EC 1.2.1.12). Catalysed by glyceraldehyde 3-phosphate dehydrogenase (phosphorylating): gap (FDZ84_02400).
4) D-Glyceraldehyde 3-phosphate <=> Glycerone phosphate (R01015, EC 5.3.1.1). Catalysed by triosephosphate isomerase (TIM): FDZ84_02390.
5) D-Glyceraldehyde 3-phosphate + Glycerone phosphate <=> D-Fructose 1,6-bisphosphate. D-Fructose 1,6-bisphosphate <=> Glycerone phosphate + D-Glyceraldehyde 3-phosphate (R01068, EC 4.1.2.13). Catalysed by fructose-bisphosphate aldolase, class II: fbaA (FDZ84_10735).
6) D-Fructose 1,6-bisphosphate <=> D-Fructose 6-phosphate. D-Fructose 1,6-bisphosphate + H2O <=> D-Fructose 6-phosphate + Orthophosphate (R00762, EC 3.1.3.11). Catalysed by fructose-1,6-bisphosphatase II: glpX (FDZ84_16540).
7) D-Fructose 6-phosphate + D-Glyceraldehyde 3-phosphate <=> D-Erythrose 4-phosphate + D-Xylulose 5-phosphate. Reaction R01067 (FDZ84_00725, FDZ84_02325, tkt), as in step 8 of module M00004.
8) D-Erythrose 4-phosphate + Glycerone phosphate <=> Sedoheptulose 1,7-bisphosphate. Sedoheptulose 1,7-bisphosphate <=> Glycerone phosphate + D-Erythrose 4-phosphate (R01829, EC 4.1.2.13). Catalysed by fructose-bisphosphate aldolase, class II: fbaA.
9) From the product of step 7: D-Erythrose 4-phosphate + D-Fructose 6-phosphate <=> Sedoheptulose 7-phosphate + D-Glyceraldehyde 3-phosphate. Reaction R08575 (tal), as in step 7 of module M00004.
10) From the product of step 8: Sedoheptulose 1,7-bisphosphate <=> Sedoheptulose 7-phosphate. Reaction R01845. No gene is listed for this step.
11) Sedoheptulose 7-phosphate + D-Glyceraldehyde 3-phosphate <=> D-Ribose 5-phosphate + D-Xylulose 5-phosphate. Reaction R01641 (FDZ84_00725, FDZ84_02325, tkt), as in step 6 of module M00004.
12) D-Ribose 5-phosphate <=> D-Ribulose 5-phosphate. Reaction R01056 (FDZ84_01150, FDZ84_18585), as in step 5 of module M00004.
13) From the product of step 11: D-Xylulose 5-phosphate <=> D-Ribulose 5-phosphate. Reaction R01529 (rpe), as in step 4 of module M00004.
14) D-Ribulose 5-phosphate <=> D-Ribulose 1,5-bisphosphate. Reaction R01523. No gene is listed for this step.

Phenylacetate degradation, phenylaxetate => acetyl-CoA/succinyl-CoA (module M00878, partly present)
1) Phenylacetic acid <=> Phenylacetyl-CoA. ATP + Phenylacetic acid + CoA <=> AMP + Diphosphate + Phenylacetyl-CoA (R02539, EC 6.2.1.30). Catalysed by phenylacetate-CoA ligase: FDZ84_17330, paaF (FDZ84_30830).
2) Phenylacetyl-CoA <=> 2-(1,2-Epoxy-1,2-dihydrophenyl)acetyl-CoA. Phenylacetyl-CoA + Oxygen + NADPH + H+ <=> 2-(1,2-Epoxy-1,2-dihydrophenyl)acetyl-CoA + H2O + NADP+ (R09838, EC 1.14.13.149). Catalysed by ring-1,2-phenylacetyl-CoA epoxidase subunit PaaA: paaA (FDZ84_30845); ring-1,2-phenylacetyl-CoA epoxidase subunit PaaB: FDZ84_30850; ring-1,2-phenylacetyl-CoA epoxidase subunit PaaC: paaC (FDZ84_09370), paaC (FDZ84_30855); ring-1,2-phenylacetyl-CoA epoxidase subunit PaaD: paaJ (FDZ84_30860); ring-1,2-phenylacetyl-CoA epoxidase subunit PaaE: paaK (FDZ84_30865).
3) 2-(1,2-Epoxy-1,2-dihydrophenyl)acetyl-CoA <=> 2-Oxepin-2(3H)-ylideneacetyl-CoA (R09837, EC 5.3.3.18). Catalysed by 2-(1,2-epoxy-1,2-dihydrophenyl)acetyl-CoA isomerase: FDZ84_16865.
4) 2-Oxepin-2(3H)-ylideneacetyl-CoA <=> 3-Oxo-5,6-dehydrosuberyl-CoA semialdehyde. 2-Oxepin-2(3H)-ylideneacetyl-CoA + H2O <=> 3-Oxo-5,6-dehydrosuberyl-CoA semialdehyde (R09836, EC 3.3.2.12). Catalysed by oxepin-CoA hydrolase / 3-oxo-5,6-dehydrosuberyl-CoA semialdehyde dehydrogenase: paaZ (FDZ84_30840).
5) 3-Oxo-5,6-dehydrosuberyl-CoA semialdehyde <=> 3-Oxo-5,6-dehydrosuberyl-CoA. 3-Oxo-5,6-dehydrosuberyl-CoA semialdehyde + NADP+ + H2O <=> 3-Oxo-5,6-dehydrosuberyl-CoA + NADPH + H+ (R09820, EC 1.2.1.91). Catalysed by oxepin-CoA hydrolase / 3-oxo-5,6-dehydrosuberyl-CoA semialdehyde dehydrogenase: paaZ.
6) 3-Oxo-5,6-dehydrosuberyl-CoA <=> 5-Carboxy-2-pentenoyl-CoA. 3-Oxo-5,6-dehydrosuberyl-CoA + CoA <=> 5-Carboxy-2-pentenoyl-CoA + Acetyl-CoA (R09839, EC 2.3.1.223). Catalysed by 2-(1,2-epoxy-1,2-dihydrophenyl)acetyl-CoA isomerase: FDZ84_16865.
7) 5-Carboxy-2-pentenoyl-CoA <=> (3S)-3-Hydroxyadipyl-CoA. 5-Carboxy-2-pentenoyl-CoA + H2O <=> (3S)-3-Hydroxyadipyl-CoA (R06942, EC 4.2.1.17). Catalysed by enoyl-CoA hydratase: FDZ84_05965; 3-hydroxyacyl-CoA dehydrogenase / enoyl-CoA hydratase / 3-hydroxybutyryl-CoA epimerase: FDZ84_06630.
8) (3S)-3-Hydroxyadipyl-CoA <=> 3-Oxoadipyl-CoA. (3S)-3-Hydroxyadipyl-CoA + NAD+ <=> 3-Oxoadipyl-CoA + NADH + H+ (R06941, EC 1.1.1.157, 1.1.1.35). Catalysed by 3-hydroxybutyryl-CoA dehydrogenase: FDZ84_21695, FDZ84_28205; 3-hydroxyacyl-CoA dehydrogenase / enoyl-CoA hydratase / 3-hydroxybutyryl-CoA epimerase: FDZ84_06630.
9) 3-Oxoadipyl-CoA <=> Succinyl-CoA. Succinyl-CoA + Acetyl-CoA <=> CoA + 3-Oxoadipyl-CoA (R00829, EC 2.3.1.16). Catalysed by acetyl-CoA acyltransferase: FDZ84_29725, FDZ84_21485, FDZ84_28125, FDZ84_29840.

Lysine degradation, bacteria, L-lysine => succinate (module M00956, partly present)
1) L-Lysine <=> Cadaverine. Reaction R00462. No gene is listed for this step.
2) Cadaverine <=> 5-Aminopentanal. Cadaverine + 2-Oxoglutarate <=> 5-Aminopentanal + L-Glutamate (R12214, EC 2.6.1.82). Catalysed by putrescine aminotransferase: FDZ84_12260.
3) 5-Aminopentanal <=> 5-Aminopentanoate. 5-Aminopentanal + NAD+ + H2O <=> 5-Aminopentanoate + NADH + H+ (R12215, EC 1.2.1.19). Catalysed by aminobutyraldehyde dehydrogenase: FDZ84_28320.
4) 5-Aminopentanoate <=> 5-Oxopentanoate. 5-Aminopentanoate + 2-Oxoglutarate <=> 5-Oxopentanoate + L-Glutamate (R02274, EC 2.6.1.48). Catalysed by 4-aminobutyrate aminotransferase / (S)-3-amino-2-methylpropionate transaminase / 5-aminovalerate transaminase: gabT (FDZ84_04990).
5) 5-Oxopentanoate <=> Glutarate. 5-Oxopentanoate + NAD+ + H2O <=> Glutarate + NADH + H+ (R02401, EC 1.2.1.20). Catalysed by succinate-semialdehyde dehydrogenase / glutarate-semialdehyde dehydrogenase: FDZ84_19925, FDZ84_22250, FDZ84_27145, FDZ84_31655.
6) Glutarate + 2-Oxoglutarate <=> (S)-2-Hydroxyglutarate + Succinate. Reaction R12216. No gene is listed for this step.
7) (S)-2-Hydroxyglutarate <=> 2-Oxoglutarate. (S)-2-Hydroxyglutarate + Quinone <=> 2-Oxoglutarate + Hydroquinone (R12217, EC 1.1.5.13). Catalysed by (S)-2-hydroxyglutarate dehydrogenase: lhgO (FDZ84_32660).

Coenzyme M biosynthesis (module M00358, partly present)
1) Phosphoenolpyruvate <=> (2R)-O-Phospho-3-sulfolactate. Reaction R07476. No gene is listed for this step.
2) (2R)-O-Phospho-3-sulfolactate <=> (2R)-3-Sulfolactate. (2R)-O-Phospho-3-sulfolactate + H2O <=> (2R)-3-Sulfolactate + Orthophosphate (R05789, EC 3.1.3.71). Catalysed by 2-phosphosulfolactate phosphatase: FDZ84_18580.
3) (2R)-3-Sulfolactate <=> 3-Sulfopyruvate. (2R)-3-Sulfolactate + NAD+ <=> 3-Sulfopyruvate + NADH + H+ (R07136, EC 1.1.1.37). Catalysed by malate dehydrogenase: FDZ84_31370.
4) 3-Sulfopyruvate <=> Sulfoacetaldehyde. 3-Sulfopyruvate <=> Sulfoacetaldehyde + CO2 (R05774, EC 4.1.1.79). Catalysed by sulfopyruvate decarboxylase subunit alpha: FDZ84_27130; sulfopyruvate decarboxylase subunit beta: FDZ84_27125.
5) Sulfoacetaldehyde <=> Coenzyme M. Reaction R09153. No gene is listed for this step.

Assimilatory sulfate reduction, sulfate => H2S (module M00176, partly present)
1) Sulfate <=> Adenylyl sulfate. ATP + Sulfate <=> Diphosphate + Adenylyl sulfate (R00529, EC 2.7.7.4). Catalysed by sulfate adenylyltransferase subunit 1: FDZ84_19295; sulfate adenylyltransferase subunit 2: FDZ84_19300.
2) Adenylyl sulfate <=> 3'-Phosphoadenylyl sulfate. Reaction R00509. No gene is listed for this step.
3) 3'-Phosphoadenylyl sulfate <=> Sulfite. Thioredoxin + 3'-Phosphoadenylyl sulfate <=> Thioredoxin disulfide + Sulfite + Adenosine 3',5'-bisphosphate (R02021, EC 1.8.4.8). Catalysed by phosphoadenosine phosphosulfate reductase: FDZ84_19305.
4) Sulfite <=> Hydrogen sulfide. Hydrogen sulfide + 6 Oxidized ferredoxin + 3 H2O <=> Sulfite + 6 Reduced ferredoxin + 6 H+ (R00859, EC 1.8.7.1). Catalysed by sulfite reductase (ferredoxin): FDZ84_19315.

Dissimilatory nitrate reduction, nitrate => ammonia (module M00530, partly present)
1) Nitrate <=> Nitrite. Nitrite + Acceptor + H2O <=> Nitrate + Reduced acceptor (R00798, EC 1.7.99.-). Catalysed by assimilatory nitrate reductase electron transfer subunit: FDZ84_31840; assimilatory nitrate reductase catalytic subunit: FDZ84_31835; nitrate reductase gamma subunit: narI (FDZ84_34245). Alternatively: Nitrate + Hydroquinone <=> Nitrite + Quinone + H2O (R09497, EC 1.7.5.1). Catalysed by nitrate reductase gamma subunit: narI.
2) Nitrite <=> Ammonia. Ammonia + 3 NAD+ + 2 H2O <=> Nitrite + 3 NADH + 3 H+ (R00787, EC 1.7.1.15). Catalysed by nitrite reductase (NADH) large subunit: nirB (FDZ84_31850); nitrite reductase (NADH) small subunit: nirD (FDZ84_31855).

Catechol ortho-cleavage, catechol => 3-oxoadipate (module M00568, partly present)
1) Catechol <=> cis,cis-Muconate. Catechol + Oxygen <=> cis,cis-Muconate (R00817, EC 1.13.11.1). Catalysed by catechol 1,2-dioxygenase: catA (FDZ84_25480).
2) cis,cis-Muconate <=> (S)-5-Oxo-2,5-dihydrofuran-2-acetate. Reaction R06989. No gene is listed for this step.
3) (S)-5-Oxo-2,5-dihydrofuran-2-acetate <=> 2-Oxo-2,3-dihydrofuran-5-acetate (R06990, EC 5.3.3.4). Catalysed by muconolactone D-isomerase: catC (FDZ84_25485).
4) 2-Oxo-2,3-dihydrofuran-5-acetate <=> 3-Oxoadipate. 2-Oxo-2,3-dihydrofuran-5-acetate + H2O <=> 3-Oxoadipate (R02991, EC 3.1.1.24). Catalysed by 3-oxoadipate enol-lactonase: FDZ84_09740, pcaD (FDZ84_34875).

Further reactions
Acetyl-CoA <=> Malonyl-CoA. ATP + Acetyl-CoA + HCO3- <=> ADP + Orthophosphate + Malonyl-CoA (R00742, EC 6.4.1.2). Catalysed by acetyl-CoA carboxylase, biotin carboxylase subunit: FDZ84_26390, FDZ84_27430, FDZ84_28035, FDZ84_29770, FDZ84_34620; acetyl-CoA carboxylase biotin carboxyl carrier protein: FDZ84_01045, FDZ84_07010, FDZ84_26385, FDZ84_27435, FDZ84_27825, accB (FDZ84_28030), FDZ84_29765, FDZ84_34625; acetyl-CoA/propionyl-CoA/long-chain acyl-CoA carboxylase, biotin carboxylase, biotin carboxyl carrier protein: FDZ84_00790; acetyl-CoA/propionyl-CoA carboxylase carboxyl transferase subunit: FDZ84_19780.
3-Hydroxypropionyl-CoA <=> Propenoyl-CoA. 3-Hydroxypropionyl-CoA <=> Propenoyl-CoA + H2O (R03045, EC 4.2.1.17). Catalysed by enoyl-CoA hydratase: FDZ84_05965; 3-hydroxyacyl-CoA dehydrogenase / enoyl-CoA hydratase / 3-hydroxybutyryl-CoA epimerase: FDZ84_06630.
Propanoyl-CoA <=> (S)-Methylmalonyl-CoA. ATP + Propanoyl-CoA + HCO3- <=> ADP + Orthophosphate + (S)-Methylmalonyl-CoA (R01859, EC 6.4.1.3). Catalysed by acetyl-CoA/propionyl-CoA/long-chain acyl-CoA carboxylase, biotin carboxylase, biotin carboxyl carrier protein: FDZ84_00790; acetyl-CoA/propionyl-CoA carboxylase carboxyl transferase subunit: FDZ84_19780; propionyl-CoA/long-chain acyl-CoA carboxylase carboxyl transferase subunit: FDZ84_00800; acyl-CoA carboxylase epsilon subunit: FDZ84_00795.
(S)-Methylmalonyl-CoA <=> (R)-Methylmalonyl-CoA. (R)-Methylmalonyl-CoA <=> (S)-Methylmalonyl-CoA (R02765, EC 5.1.99.1). Catalysed by methylmalonyl-CoA/ethylmalonyl-CoA epimerase: mce (FDZ84_06155).
(R)-Methylmalonyl-CoA <=> Succinyl-CoA (R00833, EC 5.4.99.2). Catalysed by methylmalonyl-CoA mutase: scpA (FDZ84_03570).
2-Methylfumaryl-CoA <=> 3-Methylfumaryl-CoA (R09283, EC 5.4.1.3). Catalysed by 2-methylfumaryl-CoA isomerase: FDZ84_27925.
3-Methylfumaryl-CoA <=> (3S)-Citramalyl-CoA. 3-Methylfumaryl-CoA + H2O <=> (3S)-Citramalyl-CoA (R09282, EC 4.2.1.153). Catalysed by 3-methylfumaryl-CoA hydratase: FDZ84_33570.
Crotonoyl-CoA <=> (S)-3-Hydroxybutanoyl-CoA. (S)-3-Hydroxybutanoyl-CoA <=> Crotonoyl-CoA + H2O (R03026, EC 4.2.1.17). Catalysed by enoyl-CoA hydratase: FDZ84_05965; 3-hydroxyacyl-CoA dehydrogenase / enoyl-CoA hydratase / 3-hydroxybutyryl-CoA epimerase: FDZ84_06630.
(S)-3-Hydroxybutanoyl-CoA <=> Acetoacetyl-CoA. (S)-3-Hydroxybutanoyl-CoA + NAD+ <=> Acetoacetyl-CoA + NADH + H+ (R01975, EC 1.1.1.35). Catalysed by 3-hydroxyacyl-CoA dehydrogenase / enoyl-CoA hydratase / 3-hydroxybutyryl-CoA epimerase: FDZ84_06630; 3-hydroxyacyl-CoA dehydrogenase: FDZ84_32615.
Acetoacetyl-CoA <=> Acetyl-CoA. 2 Acetyl-CoA <=> CoA + Acetoacetyl-CoA (R00238, EC 2.3.1.16, 2.3.1.9). Catalysed by acetyl-CoA C-acetyltransferase: FDZ84_06145, FDZ84_06635, FDZ84_16385, FDZ84_17640, FDZ84_23770, FDZ84_27850, FDZ84_29725, FDZ84_36685; acetyl-CoA acyltransferase: FDZ84_29725, FDZ84_21485, FDZ84_28125, FDZ84_29840.
2-Hydroxymuconate <=> gamma-Oxalocrotonate (R03966, EC 5.3.2.6). Catalysed by 4-oxalocrotonate tautomerase: FDZ84_24465.
2-Hydroxy-5-methyl-cis,cis-muconate <=> 2-Oxo-5-methyl-cis-muconate (R05389, EC 5.3.2.6). Catalysed by 4-oxalocrotonate tautomerase: FDZ84_24465.
(2S)-Ethylmalonyl-CoA <=> (2R)-Ethylmalonyl-CoA (R09979, EC 5.1.99.1). Catalysed by methylmalonyl-CoA/ethylmalonyl-CoA epimerase: mce.
Oxaloacetate + Acetyl-CoA <=> Citrate. Citrate + CoA <=> Acetyl-CoA + H2O + Oxaloacetate (R00351, EC 2.3.3.1). Catalysed by citrate synthase: FDZ84_14870, FDZ84_14915.
Isocitrate <=> Oxalosuccinate. Isocitrate + NADP+ <=> Oxalosuccinate + NADPH + H+ (R01899, EC 1.1.1.42). Catalysed by isocitrate dehydrogenase: FDZ84_08075.
Oxalosuccinate <=> 2-Oxoglutarate. Oxalosuccinate <=> 2-Oxoglutarate + CO2 (R00268, EC 1.1.1.42). Catalysed by isocitrate dehydrogenase: FDZ84_08075.
2-Oxoglutarate <=> L-Glutamate. L-Glutamate + NADP+ + H2O <=> 2-Oxoglutarate + Ammonia + NADPH + H+ (R00248, EC 1.4.1.13, 1.4.1.3, 1.4.1.4). Catalysed by glutamate dehydrogenase (NAD(P)+): FDZ84_36085, FDZ84_36140; glutamate dehydrogenase (NADP+): FDZ84_04910; glutamate synthase (NADPH) large chain: gltB (FDZ84_03850), gltB (FDZ84_36410); glutamate synthase (NADPH) small chain: FDZ84_03845, FDZ84_36405.
Glutaryl-CoA <=> Crotonoyl-CoA. Glutaryl-CoA + Electron-transferring flavoprotein <=> Crotonoyl-CoA + Reduced electron-transferring flavoprotein + CO2 (R02488, EC 1.3.8.6). Catalysed by glutaryl-CoA dehydrogenase: FDZ84_21725.
L-Lysine <=> D-Lysine (R00460, EC 5.1.1.10). Catalysed by amino-acid racemase: FDZ84_20985.
Glycine <=> L-Serine. 5,10-Methylenetetrahydrofolate + Glycine + H2O <=> Tetrahydrofolate + L-Serine (R00945, EC 2.1.2.1). Catalysed by glycine hydroxymethyltransferase: FDZ84_03765.
L-Serine <=> Hydroxypyruvate. L-Serine + Glyoxylate <=> Hydroxypyruvate + Glycine (R00588, EC 2.6.1.45). Catalysed by alanine-glyoxylate transaminase / serine-glyoxylate transaminase / serine-pyruvate transaminase: FDZ84_27425.
Hydroxypyruvate <=> D-Glycerate. D-Glycerate + NAD+ <=> Hydroxypyruvate + NADH + H+ (R01388, EC 1.1.1.26). Catalysed by glyoxylate reductase: FDZ84_02875.
D-Glycerate <=> 2-Phospho-D-glycerate. D-Glycerate + ATP <=> 2-Phospho-D-glycerate + ADP (R08572, EC 2.7.1.165). Catalysed by glycerate 2-kinase: FDZ84_08550.
2-Phospho-D-glycerate <=> Phosphoenolpyruvate. 2-Phospho-D-glycerate <=> Phosphoenolpyruvate + H2O (R00658, EC 4.2.1.11). Catalysed by enolase 1/2/3: FDZ84_15770.
trans-Cinnamate <=> cis-3-(3-Carboxyethenyl)-3,5-cyclohexadiene-1,2-diol. trans-Cinnamate + Oxygen + NADH + H+ <=> cis-3-(3-Carboxyethenyl)-3,5-cyclohexadiene-1,2-diol + NAD+ (R06783, EC 1.14.12.19). Catalysed by 3-phenylpropionate/trans-cinnamate dioxygenase ferredoxin reductase component: FDZ84_07950, FDZ84_25465, FDZ84_32415; 3-phenylpropionate/trans-cinnamate dioxygenase ferredoxin component: FDZ84_32420.
Acetate <=> Acetyl phosphate. ATP + Acetate <=> ADP + Acetyl phosphate (R00315, EC 2.7.2.1). Catalysed by acetate kinase: FDZ84_21775.
Acetate <=> Acetyl-CoA. ATP + Acetate + CoA <=> AMP + Diphosphate + Acetyl-CoA (R00235, EC 6.2.1.1). Catalysed by acetyl-CoA synthetase: acs (FDZ84_13560), FDZ84_24155, FDZ84_32585, FDZ84_33650, acsA (FDZ84_34325), acs (FDZ84_34775).
Formate + Tetrahydrofolate <=> 10-Formyltetrahydrofolate. Tetrahydrofolate + Formate + ATP <=> ADP + Orthophosphate + 10-Formyltetrahydrofolate (R00943, EC 6.3.4.3). Catalysed by formate--tetrahydrofolate ligase: FDZ84_03490.
10-Formyltetrahydrofolate <=> 5,10-Methenyltetrahydrofolate. 5,10-Methenyltetrahydrofolate + H2O <=> 10-Formyltetrahydrofolate + H+ (R01655, EC 3.5.4.9). Catalysed by methylenetetrahydrofolate dehydrogenase (NADP+) / methenyltetrahydrofolate cyclohydrolase: FDZ84_08120.
5,10-Methenyltetrahydrofolate <=> 5,10-Methylenetetrahydrofolate. 5,10-Methylenetetrahydrofolate + NADP+ <=> 5,10-Methenyltetrahydrofolate + NADPH (R01220, EC 1.5.1.5). Catalysed by methylenetetrahydrofolate dehydrogenase (NADP+) / methenyltetrahydrofolate cyclohydrolase: FDZ84_08120.
5,10-Methylenetetrahydrofolate <=> 5-Methyltetrahydrofolate. 5-Methyltetrahydrofolate + NAD+ <=> 5,10-Methylenetetrahydrofolate + NADH + H+ (R07168, EC 1.5.1.54). Catalysed by methylenetetrahydrofolate reductase (NADH): FDZ84_03485, FDZ84_21020.
5-Amino-6-(1-D-ribitylamino)uracil <=> 5-Amino-5-(4-hydroxybenzyl)-6-(D-ribitylimino)-5,6-dihydrouracil. 5-Amino-6-(1-D-ribitylamino)uracil + L-Tyrosine + S-Adenosyl-L-methionine <=> 5-Amino-5-(4-hydroxybenzyl)-6-(D-ribitylimino)-5,6-dihydrouracil + Iminoglycine + L-Methionine + 5'-Deoxyadenosine (R12161, EC 2.5.1.147). Catalysed by FO synthase: FDZ84_07940.
5-Amino-5-(4-hydroxybenzyl)-6-(D-ribitylimino)-5,6-dihydrouracil <=> 7,8-Didemethyl-8-hydroxy-5-deazariboflavin. 5-Amino-5-(4-hydroxybenzyl)-6-(D-ribitylimino)-5,6-dihydrouracil + S-Adenosyl-L-methionine <=> 7,8-Didemethyl-8-hydroxy-5-deazariboflavin + Ammonia + L-Methionine + 5'-Deoxyadenosine (R12162, EC 4.3.1.32). Catalysed by FO synthase: FDZ84_07940.
(2S)-Lactyl-2-diphospho-5'-guanosine + 7,8-Didemethyl-8-hydroxy-5-deazariboflavin <=> Coenzyme F420-0. 7,8-Didemethyl-8-hydroxy-5-deazariboflavin + (2S)-Lactyl-2-diphospho-5'-guanosine <=> Coenzyme F420-0 + GMP (R09398, EC 2.7.8.28). Catalysed by LPPG:FO 2-phospho-L-lactate transferase: FDZ84_07205.
Coenzyme F420-0 <=> Coenzyme F420-1. Coenzyme F420-0 + GTP + L-Glutamate <=> Coenzyme F420-1 + GDP + Orthophosphate (R09399, EC 6.3.2.31). Catalysed by dehydro coenzyme F420 reductase / coenzyme F420-0:L-glutamate ligase / coenzyme F420-1:gamma-L-glutamate ligase: FDZ84_07210.
Coenzyme F420-1 <=> Coenzyme F420. Coenzyme F420-1 + GTP + L-Glutamate <=> Coenzyme F420 + GDP + Orthophosphate (R09400, EC 6.3.2.34). Catalysed by dehydro coenzyme F420 reductase / coenzyme F420-0:L-glutamate ligase / coenzyme F420-1:gamma-L-glutamate ligase: FDZ84_07210.
Maleic acid <=> Fumarate (R01087, EC 5.2.1.1). Catalysed by maleate isomerase: FDZ84_31670, FDZ84_33940.
D-Galactonate <=> 2-Dehydro-3-deoxy-D-galactonate. D-Galactonate <=> 2-Dehydro-3-deoxy-D-galactonate + H2O (R03033, EC 4.2.1.6). Catalysed by galactonate dehydratase: FDZ84_27345.
5-Carboxymethyl-2-hydroxymuconate <=> 5-Carboxy-2-oxohept-3-enedioate (R04379, EC 5.3.3.10). Catalysed by 5-carboxymethyl-2-hydroxymuconate isomerase: FDZ84_20325.
2-Dehydro-3-deoxy-D-gluconate <=> 2-Dehydro-3-deoxy-6-phospho-D-gluconate. ATP + 2-Dehydro-3-deoxy-D-gluconate <=> ADP + 2-Dehydro-3-deoxy-6-phospho-D-gluconate (R01541, EC 2.7.1.45). Catalysed by 2-dehydro-3-deoxygluconokinase: FDZ84_04890, FDZ84_25260.
3-Oxopropanoate <=> Acetyl-CoA. 3-Oxopropanoate + CoA + NAD+ <=> Acetyl-CoA + CO2 + NADH + H+ (R00705, EC 1.2.1.18, 1.2.1.27). Catalysed by malonate-semialdehyde dehydrogenase (acetylating) / methylmalonate-semialdehyde dehydrogenase: FDZ84_19200, FDZ84_24340.
3-Oxopropanoate <=> Acetyl-CoA. 3-Oxopropanoate + CoA + NADP+ <=> Acetyl-CoA + CO2 + NADPH + H+ (R00706, EC 1.2.1.18). Catalysed by malonate-semialdehyde dehydrogenase (acetylating) / methylmalonate-semialdehyde dehydrogenase: FDZ84_19200, FDZ84_24340.
D-Fructose 6-phosphate <=> D-Fructose 1,6-bisphosphate. ATP + D-Fructose 6-phosphate <=> ADP + D-Fructose 1,6-bisphosphate (R00756, EC 2.7.1.11). Catalysed by ATP-dependent phosphofructokinase / diphosphate-dependent phosphofructokinase: FDZ84_20925.
(Z)-But-2-ene-1,2,3-tricarboxylate <=> (2S,3R)-3-Hydroxybutane-1,2,3-tricarboxylate. (2S,3R)-3-Hydroxybutane-1,2,3-tricarboxylate <=> (Z)-But-2-ene-1,2,3-tricarboxylate + H2O (R04425, EC 4.2.1.99). Catalysed by aconitate hydratase A / 2-methylisocitrate dehydratase: acnA.
Acetaldehyde <=> Acetate. Acetaldehyde + NAD+ + H2O <=> Acetate + NADH + H+ (R00710, EC 1.2.1.3). Catalysed by aldehyde dehydrogenase (NAD+): FDZ84_07810, FDZ84_22390, FDZ84_24010, FDZ84_27930.
Acetaldehyde <=> Acetate. Acetaldehyde + NADP+ + H2O <=> Acetate + NADPH + H+ (R00711, EC 1.2.1.-). Catalysed by aldehyde dehydrogenase: FDZ84_34785.
Glycolate <=> Glyoxylate. Glycolate + Oxygen <=> Glyoxylate + Hydrogen peroxide (R00475, EC 1.1.3.15). Catalysed by glycolate dehydrogenase FAD-linked subunit: FDZ84_06650, FDZ84_22385, FDZ84_28330, FDZ84_36070; glycolate dehydrogenase FAD-binding subunit: FDZ84_06645; glycolate dehydrogenase iron-sulfur subunit: FDZ84_06640.
Glycolate <=> Glyoxylate. Glycolate + Acceptor <=> Glyoxylate + Reduced acceptor (R00476, EC 1.1.99.14). Catalysed by glycolate dehydrogenase FAD-linked subunit: FDZ84_06650, FDZ84_22385, FDZ84_28330, FDZ84_36070; glycolate dehydrogenase FAD-binding subunit: FDZ84_06645; glycolate dehydrogenase iron-sulfur subunit: FDZ84_06640.
Glycolate <=> Glyoxylate. Glycolate + NAD+ <=> Glyoxylate + NADH + H+ (R00717, EC 1.1.1.26). Catalysed by glyoxylate reductase: FDZ84_02875.
Fumarate + Acetoacetate <=> 4-Fumarylacetoacetate. Acetoacetate + Fumarate <=> 4-Fumarylacetoacetate + H2O (R01364, EC 3.7.1.2). Catalysed by fumarylacetoacetase: FDZ84_12515, fahA (FDZ84_32125).
(S)-Malate <=> Glyoxylate. (S)-Malate + CoA <=> Acetyl-CoA + H2O + Glyoxylate (R00472, EC 2.3.3.9). Catalysed by malate synthase: aceB (FDZ84_08620).
Pyruvate <=> Phosphoenolpyruvate. ATP + Pyruvate <=> ADP + Phosphoenolpyruvate (R00200, EC 2.7.1.40). Catalysed by pyruvate kinase: pyk (FDZ84_03805).
Enolpyruvoyl-2-diphospho-5'-guanosine + 7,8-Didemethyl-8-hydroxy-5-deazariboflavin <=> Dehydro coenzyme F420-0. Enolpyruvoyl-2-diphospho-5'-guanosine + 7,8-Didemethyl-8-hydroxy-5-deazariboflavin <=> GMP + Dehydro coenzyme F420-0 (R12648, EC 2.7.8.28). Catalysed by LPPG:FO 2-phospho-L-lactate transferase: FDZ84_07205.
Dehydro coenzyme F420-0 <=> Coenzyme F420-0. Coenzyme F420-0 + FMN <=> Dehydro coenzyme F420-0 + Reduced FMN (R12720, EC 1.3.8.17). Catalysed by dehydro coenzyme F420 reductase / coenzyme F420-0:L-glutamate ligase / coenzyme F420-1:gamma-L-glutamate ligase: FDZ84_07210.
Pyruvate <=> Acetyl-CoA. Pyruvate + CoA + NAD+ <=> Acetyl-CoA + CO2 + NADH + H+ (R00209, EC 1.2.1.104). Catalysed by pyruvate dehydrogenase E1 component subunit alpha: pdhA (FDZ84_03665), pdhA (FDZ84_34330); pyruvate dehydrogenase E1 component subunit beta: FDZ84_03660, FDZ84_34335; pyruvate dehydrogenase E1 component: aceE (FDZ84_19830); dihydrolipoyl dehydrogenase: lpdA (FDZ84_01810), lpdA (FDZ84_03670), lpdA (FDZ84_20710); pyruvate dehydrogenase E2 component (dihydrolipoyllysine-residue acetyltransferase): FDZ84_01805, FDZ84_03655, sucB (FDZ84_20705), FDZ84_34340.
Pyruvate + Succinate semialdehyde <=> 2,4-Dihydroxyhept-2-enedioate. Succinate semialdehyde + Pyruvate <=> 2,4-Dihydroxyhept-2-enedioate (R01647, EC 4.1.2.52). Catalysed by 4-hydroxy-2-oxoheptanedioate aldolase: FDZ84_25760.
Succinate semialdehyde <=> Succinate. Succinate semialdehyde + NAD+ + H2O <=> Succinate + NADH + H+ (R00713, EC 1.2.1.16). Catalysed by succinate-semialdehyde dehydrogenase / glutarate-semialdehyde dehydrogenase: FDZ84_19925, FDZ84_22250, FDZ84_27145, FDZ84_31655.
Succinate semialdehyde <=> Succinate. Succinate semialdehyde + NADP+ + H2O <=> Succinate + NADPH + H+ (R00714, EC 1.2.1.16, 1.2.1.79). Catalysed by succinate-semialdehyde dehydrogenase / glutarate-semialdehyde dehydrogenase: FDZ84_19925, FDZ84_22250, FDZ84_27145, FDZ84_31655.
(S)-3-Hydroxybutanoyl-CoA <=> Acetoacetyl-CoA. (S)-3-Hydroxybutanoyl-CoA + NADP+ <=> Acetoacetyl-CoA + NADPH + H+ (R01976, EC 1.1.1.157). Catalysed by 3-hydroxybutyryl-CoA dehydrogenase: FDZ84_21695, FDZ84_28205.
4-Methylcatechol <=> 3-Methyl-cis,cis-hexadienedioate. 4-Methylcatechol + Oxygen <=> 3-Methyl-cis,cis-hexadienedioate (R05299, EC 1.13.11.1). Catalysed by catechol 1,2-dioxygenase: catA.
Oxaloacetate <=> Phosphoenolpyruvate. GTP + Oxaloacetate <=> GDP + Phosphoenolpyruvate + CO2 (R00431, EC 4.1.1.32). Catalysed by phosphoenolpyruvate carboxykinase (GTP): FDZ84_11400, FDZ84_22090.
Oxaloacetate <=> Phosphoenolpyruvate. ITP + Oxaloacetate <=> IDP + Phosphoenolpyruvate + CO2 (R00726, EC 4.1.1.32). Catalysed by phosphoenolpyruvate carboxykinase (GTP): FDZ84_11400, FDZ84_22090.
Adipate semialdehyde <=> Adipate. Adipate semialdehyde + NADP+ + H2O <=> Adipate + NADPH + H+ (R05099, EC 1.2.1.4). Catalysed by NADP-dependent aldehyde dehydrogenase: FDZ84_03090.
